Pathway: Glutathione metabolism - Mycobacterium tuberculosis Erdman = ATCC 35801
KEGG pathway mtn00480
Organism: Mycobacterium tuberculosis Erdman = ATCC 35801 (Prokaryotes > Bacteria > Actinomycetota > Mycobacterium)
Derived from the reference map by orthology, which does not show that the pathway is active here.
Class: Metabolism > Metabolism of other amino acids

Reactions:
L-Glutamate => gamma-L-Glutamyl-L-cysteine. ATP + L-Glutamate + L-Cysteine <=> ADP + Orthophosphate + gamma-L-Glutamyl-L-cysteine (R00894, EC 6.3.2.2). Catalysed by glutamate---cysteine ligase: gshA (ERDMAN_4057); glutamate---cysteine ligase / carboxylate-amine ligase: ERDMAN_0476.
5-Oxoproline => L-Glutamate. ATP + 5-Oxoproline + 2 H2O <=> ADP + Orthophosphate + L-Glutamate (R00251, EC 3.5.2.9). Catalysed by 5-oxoprolinase (ATP-hydrolysing): oplA (ERDMAN_0294).
Glutathione => Cys-Gly + L-Glutamate. Glutathione + H2O <=> Cys-Gly + L-Glutamate (R00494, EC 3.4.19.13). Catalysed by gamma-glutamyltranspeptidase / glutathione hydrolase: ggtA (ERDMAN_0855), ggtB (ERDMAN_2630).
Cys-Gly => Glycine + L-Cysteine. Cys-Gly + H2O <=> L-Cysteine + Glycine (R00899, EC 3.4.11.1, 3.4.11.2). Catalysed by leucyl aminopeptidase: pepB (ERDMAN_2431); aminopeptidase N: pepN (ERDMAN_2715).
Glutathione + L-Amino acid => (5-L-Glutamyl)-L-amino acid + Cys-Gly. Glutathione + L-Amino acid <=> Cys-Gly + (5-L-Glutamyl)-L-amino acid (R01262, EC 2.3.2.2). Catalysed by gamma-glutamyltranspeptidase / glutathione hydrolase: ggtA, ggtB.
R-S-Glutathione => R-S-Cysteinylglycine + L-Glutamate. R-S-Glutathione + H2O <=> R-S-Cysteinylglycine + L-Glutamate (R03916, EC 2.3.2.2). Catalysed by gamma-glutamyltranspeptidase / glutathione hydrolase: ggtA, ggtB.
R-S-Cysteinylglycine => S-Substituted L-cysteine + Glycine. R-S-Cysteinylglycine + H2O <=> S-Substituted L-cysteine + Glycine (R04951, EC 3.4.11.1, 3.4.11.2). Catalysed by leucyl aminopeptidase: pepB; aminopeptidase N: pepN.
NADP+ => NADPH. Isocitrate + NADP+ <=> 2-Oxoglutarate + CO2 + NADPH + H+ (R00267, EC 1.1.1.42). Catalysed by isocitrate dehydrogenase: icd2 (ERDMAN_0079), icd1 (ERDMAN_3656).
NADP+ => NADPH. 6-Phospho-D-gluconate + NADP+ <=> D-Ribulose 5-phosphate + CO2 + NADPH + H+ (R01528, EC 1.1.1.44). Catalysed by 6-phosphogluconate dehydrogenase: gnd2 (ERDMAN_1256), gnd1 (ERDMAN_2033).
NADP+ => NADPH. beta-D-Glucose 6-phosphate + NADP+ <=> D-Glucono-1,5-lactone 6-phosphate + NADPH + H+ (R02736, EC 1.1.1.363, 1.1.1.49). Catalysed by glucose-6-phosphate 1-dehydrogenase: zwf1 (ERDMAN_1255), zwf2 (ERDMAN_1609).
Putrescine => Spermidine. S-Adenosylmethioninamine + Putrescine <=> 5'-Methylthioadenosine + Spermidine (R01920, EC 2.5.1.16). Catalysed by spermidine synthase: speE (ERDMAN_2860).
Cadaverine => Aminopropylcadaverine. S-Adenosylmethioninamine + Cadaverine <=> 5'-Methylthioadenosine + Aminopropylcadaverine (R08359, EC 2.5.1.16). Catalysed by spermidine synthase: speE.
